Pseudomonas_E_qingdaonensis_S29_bc29_testmultiplegenomes (TheMEMOLab/SalmonMicrobialGenomeAtlas_SMGA): Unassigned
Organism: an organism or community that the file does not name
4 reactions and 11 genes.

1. Propinol Adenylate:Coa Ligase (AMP-Forming) Ec:6.2.1.17 Ec:6.2.1.1
   Propinol adenylate + CoA <-> AMP + H+ + Propanoyl-CoA  (cytosol)
   Genes: Pseudomonas_E_qingdaonensis_S29_bc29__testmultiplegenomes.RAST.CDS.2933 or Pseudomonas_E_qingdaonensis_S29_bc29__testmultiplegenomes.RAST.CDS.5812 or Pseudomonas_E_qingdaonensis_S29_bc29__testmultiplegenomes.RAST.CDS.2932

2. ATP:(R)-Glycerate 3-Phosphotransferase Ec:2.7.1.31
   ATP + D-glycerate -> 3-Phospho-D-glycerate + ADP + H+  (cytosol)
   Genes: Pseudomonas_E_qingdaonensis_S29_bc29__testmultiplegenomes.RAST.CDS.6812 or Pseudomonas_E_qingdaonensis_S29_bc29__testmultiplegenomes.RAST.CDS.1627 or Pseudomonas_E_qingdaonensis_S29_bc29__testmultiplegenomes.RAST.CDS.1681 or Pseudomonas_E_qingdaonensis_S29_bc29__testmultiplegenomes.RAST.CDS.3117

3. Isocitrate:NADP+ Oxidoreductase (Decarboxylating) Ec:1.1.1.42
   Isocitrate + NADP+ <-> oxalatosuccinate(3-) + H+ + NADPH  (cytosol)
   Genes: Pseudomonas_E_qingdaonensis_S29_bc29__testmultiplegenomes.RAST.CDS.937 or Pseudomonas_E_qingdaonensis_S29_bc29__testmultiplegenomes.RAST.CDS.938 or Pseudomonas_E_qingdaonensis_S29_bc29__testmultiplegenomes.RAST.CDS.940 or Pseudomonas_E_qingdaonensis_S29_bc29__testmultiplegenomes.RAST.CDS.939

4. Oxalosuccinate:NADP+ Oxidoreductase (Decarboxylating) Ec:1.1.1.42
   oxalatosuccinate(3-) + H+ -> 2-Oxoglutarate + CO2  (cytosol)
   Genes: Pseudomonas_E_qingdaonensis_S29_bc29__testmultiplegenomes.RAST.CDS.938 or Pseudomonas_E_qingdaonensis_S29_bc29__testmultiplegenomes.RAST.CDS.937 or Pseudomonas_E_qingdaonensis_S29_bc29__testmultiplegenomes.RAST.CDS.940 or Pseudomonas_E_qingdaonensis_S29_bc29__testmultiplegenomes.RAST.CDS.939

Genes: Pseudomonas_E_qingdaonensis_S29_bc29__testmultiplegenomes.RAST.CDS.938, Pseudomonas_E_qingdaonensis_S29_bc29__testmultiplegenomes.RAST.CDS.937, Pseudomonas_E_qingdaonensis_S29_bc29__testmultiplegenomes.RAST.CDS.940, Pseudomonas_E_qingdaonensis_S29_bc29__testmultiplegenomes.RAST.CDS.939, Pseudomonas_E_qingdaonensis_S29_bc29__testmultiplegenomes.RAST.CDS.2933, Pseudomonas_E_qingdaonensis_S29_bc29__testmultiplegenomes.RAST.CDS.5812, Pseudomonas_E_qingdaonensis_S29_bc29__testmultiplegenomes.RAST.CDS.2932, Pseudomonas_E_qingdaonensis_S29_bc29__testmultiplegenomes.RAST.CDS.6812, Pseudomonas_E_qingdaonensis_S29_bc29__testmultiplegenomes.RAST.CDS.1627, Pseudomonas_E_qingdaonensis_S29_bc29__testmultiplegenomes.RAST.CDS.1681, Pseudomonas_E_qingdaonensis_S29_bc29__testmultiplegenomes.RAST.CDS.3117